AGORA2 Staphylococcus epidermidis NIHLM087: Inositol phosphate metabolism
Organism: Staphylococcus epidermidis NIHLM087
6 reactions and 5 genes.

1. ATP:1D-Myo-Inositol-1, 3, 4, 6-Tetrakisphosphate 5-Phosphotransferase (HMR_6568), EC 2.7.1.140
   ATP + myo-inositol 1,3,4,6-tetrakisphosphate(8-) -> ADP + H+ + myo-inositol 1,3,4,5,6-pentakisphosphate(10-)  (cytosol)
   Genes: HMPREF9993_RS10185 or WP_002474084.1
   Rhea 12720; KEGG R03478

2. myo-Inositol-hexakisphosphate 6-phosphohydrolase (MINOHPPH)
   H2O + myo-inositol hexakisphosphate(12-) <-> myo-inositol 1,3,4,5,6-pentakisphosphate(10-) + phosphate  (cytosol)
   Genes: HMPREF9993_RS07440

3. Myo-Inositol 1-Phosphatase (MI1PP), EC 3.1.3.25
   H2O + 1D-myo-inositol 1-phosphate(2-) -> myo-inositol + phosphate  (cytosol)
   Genes: HMPREF9993_RS01905
   Rhea 27673; KEGG R01185; MetaNetX MNXR101570

4. Myo-Inositol 3-Phosphatase (MI3PP), EC 3.1.3.25
   H2O + 1D-myo-inositol 3-phosphate(2-) -> myo-inositol + phosphate  (cytosol)
   Genes: HMPREF9993_RS01905
   Rhea 30742; KEGG R01187; MetaNetX MNXR101574

5. Myo-Inositol 4-Phosphatase (MI4PP), EC 3.1.3.25
   H2O + 1D-myo-inositol 4-phosphate(2-) -> myo-inositol + phosphate  (cytosol)
   Genes: HMPREF9993_RS01905
   Rhea 30738; KEGG R01186; MetaNetX MNXR101579

6. ATP:1-phosphatidyl-1D-myo-inositol-4-phosphate 5-phosphotransferase (PMIPPT)
   ATP + 1-phosphatidyl-1D-myo-inositol 4-phosphate(3-) <-> ADP + H+ + phosphatidylinositol 4,5-bisphosphate  (cytosol)
   Genes: WP_002485736.1

Genes: HMPREF9993_RS10185, WP_002474084.1, HMPREF9993_RS01905, HMPREF9993_RS07440, WP_002485736.1